A KEGG organism pathway
Organism: Acidovorax carolinensis P4 (Prokaryotes > Bacteria > Betaproteobacteria > Acidovorax)
Genes are placed on KEGG's reference pathway by orthology. The organism may not use every step.
Only part of this genome's gene assignments is listed here.

Genes
* CBP36_16560: flagellar basal-body rod protein FlgB [K02387]
* CBP36_16605: flagellar hook-associated protein FlgK [K02396]
* CBP36_16520: flagellar biosynthetic protein FlhB [K02401]
* fliA (CBP36_16540): RNA polymerase sigma factor FliA [K02405]
* CBP36_16445: flagellar assembly protein FliH [K02411]
* CBP36_16440: flagellar protein export ATPase FliI [K02412; EC 7.4.2.8]
* CBP36_16415: flagellar motor switch protein FliN [K02417]
* CBP36_16400: flagellar biosynthetic protein FliQ [K02420]
* CBP36_16395: flagellar biosynthetic protein FliR [K02421]
* CBP36_16475: flagellar protein FliT [K02423]
* CBP36_16500: flagellar motor stator protein MotA [K02556]
* CBP36_16505: flagellar motor protein MotB [K02557]

The pathway described above: Flagellar assembly - Acidovorax carolinensis P4
KEGG pathway acip02040
Class: Cellular Processes > Cell motility
